# Starch and sucrose metabolism - Glaesserella parasuis KL0318
KEGG pathway hpak00500
Organism: Glaesserella parasuis KL0318 (Prokaryotes > Bacteria > other Gammaproteobacteria > Glaesserella)
Genes are placed on KEGG's reference pathway by orthology. The organism may not use every step.
Class: Metabolism > Carbohydrate metabolism

Glycogen biosynthesis, glucose-1P => glycogen/starch (module M00854, complete in this genome)
1) D-Glucose 1-phosphate => UDP-glucose. UTP + D-Glucose 1-phosphate <=> Diphosphate + UDP-glucose (R00289, EC 2.7.7.9). Catalysed by UTP--glucose-1-phosphate uridylyltransferase: JT17_01315.
2) UDP-glucose => Amylose. Reaction R00292. No gene is listed for this step.
3) From the substrate of step 1: D-Glucose 1-phosphate => ADP-glucose. ATP + D-Glucose 1-phosphate <=> Diphosphate + ADP-glucose (R00948, EC 2.7.7.27). Catalysed by glucose-1-phosphate adenylyltransferase: glgC (JT17_02145).
4) ADP-glucose => Amylose. ADP-glucose + Amylose <=> ADP + Amylose (R02421, EC 2.4.1.21). Catalysed by starch synthase: glgA (JT17_02140).
5) Amylose <=> Starch (R02110, EC 2.4.1.18). Catalysed by 1,4-alpha-glucan branching enzyme: JT17_02160.

Further reactions
* Starch => D-Glucose 1-phosphate. Starch + Orthophosphate <=> Amylose + D-Glucose 1-phosphate (R02111, EC 2.4.1.1). Catalysed by glycogen phosphorylase: JT17_00175; 4-alpha-glucanotransferase: JT17_02415; glycogen debranching enzyme: JT17_02150.
* D-Glucose 6-phosphate <=> D-Fructose 6-phosphate (R00771, EC 5.3.1.9). Catalysed by glucose-6-phosphate isomerase: JT17_08975.
* alpha,alpha-Trehalose => alpha,alpha'-Trehalose 6-phosphate. alpha,alpha-Trehalose + Protein N(pi)-phospho-L-histidine <=> alpha,alpha'-Trehalose 6-phosphate + Protein histidine (R02780, EC 2.7.1.201). Catalysed by sugar PTS system EIIA component: JT17_10525.
* Cellobiose => 6-Phospho-beta-D-glucosyl-(1,4)-D-glucose. Protein N(pi)-phospho-L-histidine + Cellobiose <=> Protein histidine + 6-Phospho-beta-D-glucosyl-(1,4)-D-glucose (R11172, EC 2.7.1.205). Catalysed by cellobiose PTS system EIIC component: JT17_07245.
* Maltose => Maltose 6'-phosphate. Protein N(pi)-phospho-L-histidine + Maltose <=> Protein histidine + Maltose 6'-phosphate (R04111, EC 2.7.1.208). Catalysed by sugar PTS system EIIA component: JT17_10525.
* Maltose => D-Glucose + Amylose. Amylose + n D-Glucose <=> n Maltose (R05196, EC 2.4.1.25). Catalysed by 4-alpha-glucanotransferase: JT17_02415.
* Sucrose => D-Glucose + D-Fructose. Sucrose + H2O <=> D-Fructose + D-Glucose (R00801, EC 3.2.1.26). Catalysed by beta-fructofuranosidase: JT17_09840.
* D-Fructose => D-Fructose 6-phosphate. ATP + D-Fructose <=> ADP + D-Fructose 6-phosphate (R00760, EC 2.7.1.4). Catalysed by fructokinase: JT17_06465.
* Sucrose => Sucrose 6-phosphate. Sucrose + Protein N(pi)-phospho-L-histidine <=> Sucrose 6-phosphate + Protein histidine (R00811, EC 2.7.1.211). Catalysed by sucrose PTS system EIIBCA or EIIBC component: JT17_10765.
* Sucrose 6-phosphate => D-Fructose + D-Glucose 6-phosphate. Sucrose 6-phosphate + H2O <=> D-Fructose + D-Glucose 6-phosphate (R03921, EC 3.2.1.26). Catalysed by beta-fructofuranosidase: JT17_09840.

Modules complete in this genome
* Glycogen biosynthesis, glucose-1P => glycogen/starch (M00854)
